Nucleotides in an organism or community that the file does not name
Subsystem of bin_101 (msysbio/microbetag), a genome-scale metabolic model of an organism or community that the file does not name. It holds 4 reactions and 4 genes.
The model file names no subsystems; reactions are grouped by the subsystem or pathway that their identifiers have in BiGG, VMH, KEGG or MetaCyc, so a group may be only a fragment of its pathway.

1. Adenylate kinase (d form)
   DAMP + DATP ⇌ 2 DADP  (cytosol)
   Genes: c_000000001810_42291_42929__

2. 3'-Phospho-5'-adenylyl sulfate 3'-phosphohydrolase, EC 3.1.3.7
   H2O + 3'-Phosphoadenylyl sulfate → Adenosine 5'-phosphosulfate + Phosphate  (cytosol)
   Genes: c_000000003999_41267_42064__

3. Nucleoside-diphosphate kinase (ATP dIDP), EC 2.7.4.6
   ATP + DIDP; 2'-deoxyinosine-5'-diphosphate(3-) ⇌ ADP + DITP(4-)  (cytosol)
   Genes: c_000000007451_14568_15011__

4. Sulfate adenylyltransferase, EC 2.7.7.4
   ATP + H+ + Sulfate → Adenosine 5'-phosphosulfate + Diphosphate  (cytosol)
   Genes: c_000000057588_1_591__

Genes: c_000000001810_42291_42929__, c_000000003999_41267_42064__, c_000000007451_14568_15011__, c_000000057588_1_591__